Tropane, piperidine and pyridine alkaloid biosynthesis in Nostoc punctiforme (strain ATCC 29133 / PCC 73102)
Subsystem of Path2Models BMID000000140371, a genome-scale metabolic model of Nostoc punctiforme (strain ATCC 29133 / PCC 73102). It holds 6 reactions and 12 genes.
The model assigns no subsystems; reactions are grouped by the KEGG pathway of their KEGG reaction, so a group may be only a fragment of its pathway. Arrows are two-way because the pipeline did not curate directions.

1. L-Phenylalanine:2-oxoglutarate aminotransferase (MNXR32168_i), EC 2.6.1.1, 2.6.1.24, 2.6.1.42, 2.6.1.5, 2.6.1.57, 2.6.1.58, 2.6.1.60, 2.6.1.7, 2.6.1.9
   2-oxoglutarate + L-phenylalanine <=> keto-phenylpyruvate + L-glutamate  (intracellular)
   Genes: Npun_R0752 or Npun_R0899 or Npun_R0187 or MetaCyc_GJNP_4_MONOMER or MetaCyc_GJNP_184_MONOMER or MetaCyc_GJNP_571_MONOMER or MetaCyc_GJNP_3490_MONOMER or MetaCyc_GJNP_3831_MONOMER or MetaCyc_GJNP_4969_MONOMER or MetaCyc_GJNP_5300_MONOMER

2. L-phenylalanine:pyruvate aminotransferase (MNXR8072_i), EC 2.6.1.58
   pyruvate + L-phenylalanine <=> keto-phenylpyruvate + L-alanine zwitterion  (intracellular)
   Genes: Npun_R0187 or Npun_R0752 or Npun_R0899

3. pseudotropine:NADP+ 3-oxidoreductase (MNXR7102_i), EC 1.1.1.206, 1.1.1.236
   H(+) + tropiniumone + NADPH <=> pseudotropinium + NADP(+)  (intracellular)
   Genes: Npun_R0462

4. (S)-2-Amino-6-oxohexanoate hydro-lyase (spontaneous) (MNXR317_i), EC 1.4.1.18
   H(+) + H2O + L-1-piperideine-6-carboxylate <=> allysine zwitterion  (intracellular)

5. primary-amine oxidase (MNXR3833_i), EC 1.4.3.21, 1.4.3.6
   H(+) + NH4(+) + 1-methylpyrrolinium + hydrogen peroxide <=> H(+) + N-methylputrescinium(2+) + dioxygen  (intracellular)
   Genes: Npun_R4934

6. primary-amine oxidase (MNXR16856_i), EC 1.4.3.21
   H(+) + H2O + dioxygen + cadaverine <=> H(+) + NH4(+) + hydrogen peroxide + 5-aminopentanal  (intracellular)
   Genes: Npun_R4934

Genes: Npun_R0752, Npun_R0899, Npun_R0187, MetaCyc_GJNP_4_MONOMER, MetaCyc_GJNP_184_MONOMER, MetaCyc_GJNP_571_MONOMER, MetaCyc_GJNP_3490_MONOMER, MetaCyc_GJNP_3831_MONOMER, MetaCyc_GJNP_4969_MONOMER, MetaCyc_GJNP_5300_MONOMER, Npun_R4934, Npun_R0462